1313.14091 (emmamglass/ProbioticsAndWomensHealth): Reactions with no subsystem
Organism: an organism or community that the file does not name
97 reactions and 94 genes.
The model names genes by KEGG entries, such as rpc:RPC_0660. These are probably homologs, not this organism's own genes.

- H2S + 3 H2O + NADP <=> Sulfite + NADPH + 5 H+ in the cytosol. Hydrogen Sulfide Nadp Oxidoreductase, encoded by rpc:RPC_0660 or vni:VIBNI_B0047.
- H2S2O3 + O-Acetyl-L-serine + trdrd <=> L-Cysteine + trdox + Acetate + H+ + Sulfite in the cytosol. O3-Acetyl-L-serine acetate-lyase (adding hydrogen sulfide) (EC 2.5.1.47, 2.5.1.49), encoded by spd:SPD_1073 or spv:SPH_2408 or spd:SPD_1074 or aqt:FN924_14105.
- APS + trdrd <=> AMP + H+ + Sulfite + trdox in the cytosol. Amp,Sulfite:Thioredoxin-Disulfide Oxidoreductase(Adenosine-5'-Phosphosulfate-Forming) (EC 1.8.4.10), no gene assigned.
- L-Cysteine + O-Succinyl-L-homoserine => Cystathionine + Succinate + H+ in the cytosol. O-Succinylhomoserine (Thiol)-Lyase (EC 2.5.1.48), encoded by spx:SPG_1450.
- 3 Fumarate + ProtoporphyrinogenIX <=> 3 Succinate + Protoporphyrin in the cytosol. protoporphyrinogen oxidase (anaerobic) (EC 1.3.3.4), no gene assigned.
- O2 + 2-Oxoglutarate + L-Methionine <=> CO2 + Succinate + L-Methionine S-oxide in the cytosol. rxn45777_c, no gene assigned.
- 0.5 L-Alanine + 0.25 L-Arginine + 0.5 L-Asparagine + 0.5 L-Aspartate + 0.05 L-Cysteine + 0.25 L-Glutamine + 0.5 L-Glutamate + 0.5 Glycine + 0.05 L-Histidine + 0.5 L-Isoleucine + 0.5 L-Leucine + 0.5 L-Lysine + 0.25 L-Methionine + 0.5 L-Phenylalanine + 0.25 L-Proline + 0.5 L-Serine + 0.5 L-Threonine + 0.05 L-Tryptophan + 0.25 L-Tyrosine + 0.5 L-Valine + H2O + 20 ATP => Protein biosynthesis + 20 ADP + 20 Phosphate in the cytosol. Protein biosynthesis, no gene assigned.
- 0.4 Protein biosynthesis + 0.15 RNA transcription + 0.05 DNA replication + 0.05 Lipid + 0.2 Cell Wall polymer + 0.2 Cofactor Pool + 20 H2O + 20 ATP => Biomass + 20 ADP + 20 Phosphate in the cytosol. Biomass Reaction, no gene assigned.
- Monocarboxylic acid amide + H2O <=> Carboxylic acid + NH3 in the cytosol. Monocarboxylic acid amide amidohydrolase (EC 3.5.1.4), encoded by vei:Veis_0353 or lagg:B0E33_10030 or fbt:D770_25305.
- 1,3-Bisphospho-D-glycerate + H2O => 3-Phosphoglycerate + Phosphate + H+ in the cytosol. Acylphosphatase (EC 3.6.1.7), encoded by spd:SPD_1772.
- cellobiose 6-phoshate + H2O <=> beta-D-Glucose + beta-D-Glucose 6-phosphate in the cytosol. 6-Phospho-Beta-D-Glucosyl-(1->4)-D-Glucose 6-Phosphoglucohydrolase (EC 3.2.1.86), encoded by spw:SPCG_0684 or spw:SPCG_0544 or spx:SPG_1934 or sof:NCTC11214_02786 or snv:SPNINV200_02460.
- 5beta-Cholestane-3alpha,7alpha,26-triol + NAD <=> 3alpha,7alpha-Dihydroxy-5beta-cholestan-26-al + NADH + H+ in the cytosol. rxn03282 (EC 1.1.1.1), encoded by spn:SP_1855 or std:SPPN_10495.
- Purine + Ribose 1-phosphate => Nebularine + Phosphate in the cytosol. Purine-Nucleoside:Phosphate Ribosyltransferase (EC 2.4.2.1), encoded by spn:SP_0831 or snt:SPT_1371 or spv:SPH_0934.
- Base Q + tRNA guanine <=> tRNA queuine + Guanine in the cytosol. tRNA-guanine:queuine tRNA-ribosyltransferase (EC 2.4.2.29), encoded by spv:SPH_2213 or psf:PSE_3210.
- 2 GTP <=> cdiGMP + 2 PPi + 2 H+ in the cytosol. Pled (EC 2.7.7.65), encoded by pseg:D3H65_14115 or csq:CSCA_1240 or mev:Metev_1159 or mzi:HWN40_06070 or asoc:CB4_03438 or mhor:MSHOH_2111 or wsu:WS0344 or afl:Aflv_1936 or sphn:BV902_20090.
- H2O + Adenosine 3-5-bisphosphate => Phosphate + AMP in the cytosol. 3'(2'),5'-BISPHOSPHATE-NUCLEOTIDASE-RXN (EC 3.1.3.7), encoded by spv:SPH_1440 or pdh:B9T62_09705 or roc:HF520_08895 or dal:Dalk_2742.
- N-Acetylmuramoyl-Ala + H2O <=> N-Acetyl-D-muramoate + L-Alanine in the cytosol. N-Acetylmuramoyl-Ala amidohydrolase (EC 3.5.1.28), encoded by thl:TEH_08900 or lji:ELX58_00760 or cdy:F3K33_24735 or spv:SPH_0067 or bcy:Bcer98_3449 or aoe:Clos_2439 or roc:HF520_02550 or spn:SP_1937 or bhan:CGC63_04110 or stn:STND_1949 or cbut:ATN24_10650.
- D-Glc-beta-(1->4)-Glc-alpha-1-diphospho-ditrans,octacis-undecaprenol + GDP-mannose <=> D-Man-alpha-(1->3)-D-Glc-beta-(1->4)-D-Glc-alpha-1-diphospho-ditrans,octacis-undecaprenol + GDP in the cytosol. GDP-mannose:D-Glc-beta-(1->4)-Glc-alpha-1-diphospho-ditrans,octacis-undecaprenol 3-alpha-mannosyltransferase (EC 2.4.1.252), encoded by sya:A6768_08575.
- 2-Hydroxyethyl-ThPP + Pyruvate <=> TPP + (2S)-2-hydroxy-2-methyl-3-oxobutanoate in the cytosol. (S)-2-Acetolactate pyruvate-lyase (carboxylating) (EC 2.2.1.6), encoded by spn:SP_0446 or spv:SPH_0551.
- 2-Oxobutyrate + 2-Hydroxyethyl-ThPP <=> TPP + 2-Aceto-2-hydroxybutanoate in the cytosol. (S)-2-Aceto-2-hydroxybutanoate pyruvate-lyase (carboxylating) (EC 2.2.1.6), encoded by spn:SP_0446 or spv:SPH_0551.
- Pyruvate + 2-Hydroxyethyl-ThPP <=> TPP + ALCTT in the cytosol. 2-Acetolactate pyruvate-lyase (carboxylating) (EC 2.2.1.6), encoded by spn:SP_0446 or spv:SPH_0551.
- Cobalt-precorrin 6B + 2 S-Adenosyl-L-methionine <=> Cobalt-precorrin 8 + CO2 + 2 S-Adenosyl-homocysteine + H+ in the cytosol. precorrin-6Y C5,15-methyltransferase (decarboxylating) (EC 2.1.1.132), encoded by mif:Metin_0155 or metb:AW729_06750.
- Adenylylselenate + ATP <=> 3'-Phosphoadenylylselenate + ADP + H+ in the cytosol. ATP:adenylylsulfate 3'-phosphotransferase (EC 2.7.1.25), encoded by cfm:BJL90_12025 or bob:GN304_01215 or rpe:RPE_1761 or gur:Gura_3828 or bvl:BF3285c1_0489 or fer:FNB15_04195.
- tRNA with a 3' cytidine + CTP <=> tRNA with a 3' CC + PPi + H+ in the cytosol. CTP:tRNA cytidylyltransferase (EC 2.7.7.72), encoded by spv:SPH_1670 or cni:Calni_0967.
- tRNA with a 3' CC + ATP <=> tRNA with a 3' CCA end + PPi + H+ in the cytosol. ATP:tRNA adenylyltransferase (EC 2.7.7.72), encoded by spv:SPH_1670 or cni:Calni_0967.
- Selenomethionine + H2O + ATP <=> Se-Adenosylselenomethionine + Phosphate + PPi + H+ in the cytosol. Atp:L-Selenomethione S-Adenosyltransferase (EC 2.5.1.6), encoded by spd:SPD_0664.
- (2Z,6Z,10Z,14Z,18Z,22Z,26Z,30Z,34E,38E)-3,7,11,15,19,23,27,31,35,39,43-undecamethyltetratetraconta-2,6,10,14,18,22,26,30,34,38,42-undecaen-1-yl phosphate + UDP-glucose <=> alpha-D-Glucopyranosyl-diphospho-ditrans,octacis-undecaprenol + UMP in the cytosol. UDP-glucose:ditrans,octacis-undecaprenyl-phosphate glucose phosphotransferase (EC 2.7.8.31), encoded by boa:Bovatus_00228 or pbor:BSF38_00473.
- 1,2-Diacyl-3-O-(alpha-D-glucopyranosyl)-sn-glycerol + UDP-glucose <=> Glcalpha1->2Glcalpha1->3acyl2Gro + UDP in the cytosol. Udp-Glucose:1,2-Diacyl-3-O-(Alpha-D-Glucopyranosyl)-Sn-Glycerol (1->2) Glucosyltransferase (EC 2.4.1.208), encoded by efu:HMPREF0351_10963.
- H2O + Melibiose <=> Galactose + ALPHA-D-GLUCOSE in the cytosol. Melibiose Galactohydrolase (Glc-A), encoded by spv:SPH_2015.
- D-Glucose + Galactose => LACT + H2O in the cytosol. B-Galactosidase (EC 3.2.1.108, 3.2.1.23), encoded by stv:V470_03170 or spv:SPH_0741.
- dTDPglucose <=> dTDP-galactose in the cytosol. dTDPglucose 4-epimerase (EC 5.1.3.2), encoded by snb:SP670_1942 or spv:SPH_1720.
- NADH + 2 H+ + Riboflavin <=> Reduced riboflavin + NAD in the cytosol. Reduced-Riboflavin:Nad+ Oxidoreductase (EC 1.5.1.30, 1.5.1.41), encoded by lpw:LpgJCM5343_16820 or lga:LGAS_1750 or ldb:Ldb2060.
- NADH + FAD + H+ <=> FADH2 + NAD in the cytosol. Fadh2:Nad+ Oxidoreductase (EC 1.5.1.37), encoded by lpw:LpgJCM5343_16820 or lga:LGAS_1750 or ldb:Ldb2060.
- NADH + H+ + Oxidized glutathione <=> NAD + 2 GSH in the cytosol. glutathione-disulfide reductase (EC 1.8.1.7), encoded by spv:SPH_0883 or llm:llmg_2331.
- NAD + Dihydrolipoamide <=> NADH + H+ + Lipoamide in the cytosol. Dihydrolipoamide Dehydrogenase (EC 1.8.1.4), encoded by shg:Sph21_1690 or spp:SPP_1204.
- Lipoamide + Pyruvate + H+ => CO2 + S-Acetyldihydrolipoamide in the cytosol. PYRUVATEDECARB-RXN (EC 1.2.4.1), encoded by spn:SP_1164 or spn:SP_1163.
- H+ + 3-Methyl-2-oxobutanoate + Lipoamide => S-(2-Methylpropionyl)-dihydrolipoamide + CO2 in the cytosol. 3-Methyl-2-Oxobutanoate:Lipoamide Oxidoreductase(Decarboxylating And Acceptor-2-Methylpropanoylating) (EC 1.2.4.4), encoded by ara:Arad_3395.
- 2-Oxo-3-methylvalerate + H+ + Lipoamide <=> S-(2-Methylbutanoyl)-dihydrolipoamide + CO2 in the cytosol. 2-oxoisovalerate dehydrogenase, putative / 3-methyl-2-oxobutanoate dehydrogenase, putative / branched-chain alpha-keto acid dehydrogenase E1 alpha subunit, putative (EC 1.2.4.4), encoded by ara:Arad_3395.
- tRNA uridine + C15812 + ATP <=> tRNA containing s2U + C15811 + PPi + AMP in the cytosol. [enzyme]-S-sulfanylcysteine:tRNA-uridine sulfurtransferase(ATP-hydrolysing) (EC 2.8.1.4), encoded by sni:INV104_00940.
- N-Acetyl-beta-D-glucosamine + ATP <=> 2-acetamido-2-deoxy-1-O-phosphonato-alpha-D-glucopyranose + ADP + H+ in the cytosol. ATP:N-acetyl-D-glucosamine 1-phosphotransferase (EC 2.7.1.162), encoded by sgn:SGRA_0649.
- Aldoxime <=> R-CN + H2O in the cytosol. Acetaldehyde oxime hydro-lyase (EC 4.99.1.5), encoded by noh:G5V57_16060.
- ATP + D-Fructose <=> ADP + H+ + D-fructose-6-phosphate in the cytosol. Fructokinase (EC 2.7.1.1, 2.7.1.4), encoded by spn:SP_1721.
- NAD + 4-(Phosphonooxy)-threonine => NADH + CO2 + 3-Amino-2-oxopropyl phosphate in the cytosol. 4-(phosphonooxy)threonine:NAD oxidoreductase (EC 1.1.1.262), encoded by rhj:HZY79_12550.
- Starch <=> Dextrin in the cytosol. Alpha-Amylase, Amy3, Putative / 1,4-Alpha-D-Glucan Glucanohydrolase, Putative (EC 3.2.1.1), encoded by spv:SPH_1513.
- 2-Dehydro-D-galactonate + NADP <=> 2,5-diketo-D-gluconate + NADPH + H+ in the cytosol. 2-dehydro-L-idonate:NADP+ 5-oxidoreductase (EC 1.1.1.274), encoded by amyc:CU254_05605.
- H2O + NAD + UDP-glucose => UDPglucuronate + NADH + 4 H+ in the cytosol. Udp Glucose Nad 6 Oxidoreductase, encoded by spv:SPH_0252.
- H2O + 2 NAD + L-Histidinol <=> 2 NADH + 3 H+ + L-Histidine in the cytosol. Histidinol dehydrogenase (EC 1.1.1.23), encoded by bcv:Bcav_2396.
- NADP + 6-O-phosphonato-alpha-D-glucopyranose <=> NADPH + H+ + 6-phospho-D-glucono-1-5-lactone in the cytosol. Glucose 6-Phosphate Dehydrogenase (G6P-A) (EC 1.1.1.49), encoded by spv:SPH_1358.
- 3 Quinolinate + H+ + 5 PRPP => 13 CO + 6 PPi + 3 Nicotinate ribonucleotide in the cytosol. Nicotinate Nucleotide Pyrophosphate Phosphoribosyltransferase Carboxylating, encoded by spd:SPD_1826.
- Cyanoglycoside + H2O <=> Cyanohydrin + D-Glucose in the cytosol. Cyanoglycoside glucohydrolase (EC 3.2.1.21), encoded by noa:BKM31_32915.
- UTP + Deoxyadenosine <=> UDP + H+ + dAMP in the cytosol. rxn47121_c, no gene assigned.
- NADPH + 3 O2 + 2 L-Arginine => 2 NO + 2 H2O + NADP + H+ + 2 Citrulline in the cytosol. L-Arginine,NADPH:oxygen oxidoreductase (nitric-oxide-forming) (EC 1.14.13.39), no gene assigned.
- 3 Reduced-flavodoxins + 4 O2 + 2 L-Arginine + 4 H+ <=> 3 Oxidized-flavodoxins + 4 H2O + 2 Citrulline + 2 NO in the cytosol. rxn40643_c (EC 1.14.14.47), no gene assigned.
- NADH-P-OR-NOP + 2 O2 + 2 NO <=> NAD(P)+ + H+ + 2 Nitrate in the cytosol. Nitric Oxide,Nad(P)H:Oxygen Oxidoreductase (EC 1.14.12.17), no gene assigned.
- 3 Nitrite <=> H2O + H+ + Nitrate + 2 NO in the cytosol. Nitrite:Nitrite Oxidoreductase (EC 1.7.6.1), no gene assigned.
- O2 + 2 H+ + ABEE + NADH-P-OR-NOP <=> H2O + CO2 + p-Aminophenol + NAD(P)+ in the cytosol. 4-Aminobenzoate Hydroxylase (EC 1.14.13.27), no gene assigned.
- H2O + UDPMurAc(oyl-L-Ala-D-gamma-Glu-L-Lys-D-Ala-D-Ala) <=> UDP-N-acetylmuramoyl-L-alanyl-D-glutamyl-L-lysyl-D-alanine + D-Alanine in the cytosol. UDP-N-acetylmuramoyl-L-alanyl-gamma-D-glutamyl-L-lysyl-D-alanyl-D-alanine carboxypeptidase, no gene assigned.
- H2O + UDP-N-acetylmuramoyl-L-alanyl-D-glutamyl-L-lysyl-D-alanyl-D-alanine <=> UDP-N-acetylmuramoyl-L-alanyl-D-glutamyl-L-lysyl-D-alanine + D-Alanine in the cytosol. Udp-N-Acetylmuramoyl-L-Alanyl-Gamma-D-Glutamyl-L-Lysyl-D-Alanyl-D-Alanine Carboxypeptidase (EC 3.4.17.8), no gene assigned.
- 1,2-Diacyl-sn-glycerol ditetradecanoyl + ATP <=> ADP + 1,2-ditetradecanoyl-sn-glycerol 3-phosphate in the cytosol. diacylglycerol kinase (n-C14:0) (EC 2.7.1.107), no gene assigned.
- 1,2-ditetradecanoyl-sn-glycerol 3-phosphate + CTP <=> CDP-1,2-ditetradecanoylglycerol + PPi + H+ in the cytosol. CDP-diacylglycerol synthetase (n-C14:0) (EC 2.7.7.41), no gene assigned.
- Glycerol-3-phosphate + CDP-1,2-ditetradecanoylglycerol <=> Phosphatidylglycerophosphate ditetradecanoyl + CMP in the cytosol. Phosphatidylglycerol synthase (n-C14:0) (EC 2.7.8.5), no gene assigned.
- 0.005 Phosphatidylglycerophosphate dihexadecanoyl + 0.005 Diglucosyl-1,2 dimyristoylglycerol + 0.005 Phosphatidylglycerophosphate ditetradecanoyl + 0.005 Phosphatidylglycerol dioctadecanoyl + 0.005 Diglucosyl-1,2 dipalmitoylglycerol + 0.005 Monoglucosyl-1,2 dipalmitoylglycerol + 0.005 Monoglucosyl-1,2 dimyristoylglycerol => Lipid in the cytosol. Lipid composition, no gene assigned.
- 1-tetradecanoyl-sn-glycerol 3-phosphate + H+ + Myristoyl-ACP <=> 1,2-ditetradecanoyl-sn-glycerol 3-phosphate + ACP in the cytosol. 1-tetradecanoyl-sn-glycerol 3-phosphate O-acyltransferase (n-C14:0) (EC 2.3.1.51), no gene assigned.
- Glycerol-3-phosphate + Myristoyl-ACP <=> 1-tetradecanoyl-sn-glycerol 3-phosphate + ACP in the cytosol. glycerol-3-phosphate acyltransferase (C14:0) (EC 2.3.1.15), no gene assigned.
- CDPglycerol + N-Acetyl-beta-D-mannosaminyl-1,4-N-acetyl-D- glucosaminyldiphosphoundecaprenol => Teichoic acid + CMP in the cytosol. Teichoic acid biosynthesis, no gene assigned.
- 1.5 generic peptidoglycan (mass) + 0.05 Teichoic acid => Cell Wall polymer in the cytosol. Gram positive cell wall biosynthesis, no gene assigned.
- O2 + 2 Nitrite => 2 H+ + 2 Nitrate in the cytosol. nitrite oxidase, no gene assigned.
- dATP + 0.5 dCTP + TTP + 0.5 dGTP + 4 ATP + H2O => DNA replication + 4 ADP + 4 Phosphate + PPi in the cytosol. DNA replication, no gene assigned.
- UDP-glucose + 1,2-Diacyl-sn-glycerol ditetradecanoyl <=> Monoglucosyl-1,2 dimyristoylglycerol + UDP in the cytosol. myristoyl-UDP-glucosyltransferase (monoglucosyl), no gene assigned.
- UDP-glucose + Monoglucosyl-1,2 dimyristoylglycerol <=> UDP + Diglucosyl-1,2 dimyristoylglycerol in the cytosol. myristoyl-UDP-glucosyltransferase (diglucosyl), no gene assigned.
- H2O + dGTP <=> ADP + Phosphate + H+ in the cytosol. NTPase (EC 3.6.1.15), no gene assigned.
- CTP + Mevalonic acid <=> H+ + CDP + 5-phosphomevalonate in the cytosol. mevalonate kinase (ctp), no gene assigned.
- H2O [extracellular] + ATP [cytosol] + 2 K+ [extracellular] + 3 Na+ [extracellular] <=> 2 K+ [cytosol] + ADP [cytosol] + Phosphate [cytosol] + H+ [cytosol] + 3 Na+ [cytosol]. Sodium Pump (EC 3.6.3.9, 7.2.2.l), no gene assigned.
- 1,2-Diacyl-sn-glycerol dihexadecanoyl + UDP-glucose <=> UDP + Monoglucosyl-1,2 dipalmitoylglycerol in the cytosol. palmitoyl-UDP-glucosyltransferase (monoglucosyl), no gene assigned.
- Monoglucosyl-1,2 dipalmitoylglycerol + UDP-glucose <=> Diglucosyl-1,2 dipalmitoylglycerol + UDP in the cytosol. palmitoyl-UDP-glucosyltransferase (diglucosyl), no gene assigned.
- Undecaprenyl-diphospho-N-acetylmuramoyl-(N-acetylglucosamine)-L-alanyl-gamma-D-glutamyl-L-lysyl-D-alanyl-D-alanine + Undecaprenyl-diphospho-N-acetylmuramoyl--N-acetylglucosamine-L-ala-D-glu-meso-2-6-diaminopimeloyl-D-ala-D-ala + 4 ATP + H2O => generic peptidoglycan (mass) + Bactoprenyl diphosphate + 0.5 D-Alanine + 4 ADP + 4 Phosphate in the cytosol. Peptidoglycan synthesis, no gene assigned.
- 10 2-Oxoglutarate + 10 L-Glutamine + 20 H+ + 7 Reducedferredoxin <=> 20 L-Glutamate + 7 Oxidizedferredoxin in the cytosol. L Glutamate Ferredoxin Oxidoreductase Transaminating, no gene assigned.
- ATP + 1,2-Diacyl-sn-glycerol dihexadecanoyl <=> ADP + 1,2-dihexadecanoyl-sn-glycerol 3-phosphate in the cytosol. diacylglycerol kinase (n-C16:0) (EC 2.7.1.107), no gene assigned.
- 1,2-dihexadecanoyl-sn-glycerol 3-phosphate + H2O <=> H+ + Palmitate + 2-hexadecanoyl-sn-glycerol 3-phosphate in the cytosol. Phospholipase A1 (phosphatidate, n-C16:0) (periplasm) (EC 3.1.1.32), no gene assigned.
- 2-hexadecanoyl-sn-glycerol 3-phosphate + H2O <=> Palmitate + 2 H+ + Glycerol-3-phosphate in the cytosol. Lysophospholipase L2 (2-acylglycerophosphotidate, n-C16:0) (EC 3.1.1.5), no gene assigned.
- H2O + 1-octadecanoyl-sn-glycerol 3-phosphate <=> H+ + Glycerol-3-phosphate + ocdca in the cytosol. Lysophospholipase L1 (2-acylglycerophosphotidate, n-C18:0) (periplasm) (EC 3.1.1.5), no gene assigned.
- CDP-1,2-dihexadecanoylglycerol + Glycerol-3-phosphate <=> CMP + Phosphatidylglycerophosphate dihexadecanoyl in the cytosol. Phosphatidylglycerol synthase (n-C16:0) (EC 2.7.8.5), no gene assigned.
- H2O + 1,2-dioctadecanoyl-sn-glycerol 3-phosphate <=> ocdca + 1-octadecanoyl-sn-glycerol 3-phosphate + 2 H+ in the cytosol. Phospholipase A2 (phosphatidate, n-C18:0) (periplasm) (EC 3.1.1.4), no gene assigned.
- CTP + 1,2-dihexadecanoyl-sn-glycerol 3-phosphate <=> PPi + H+ + CDP-1,2-dihexadecanoylglycerol in the cytosol. CDP-diacylglycerol synthetase (n-C16:0) (EC 2.7.7.41), no gene assigned.
- 0.5 CTP + 0.5 UTP + 2 ATP + 0.5 GTP + H2O => RNA transcription + 2 ADP + 2 Phosphate + PPi in the cytosol. RNA transcription, no gene assigned.
- 40 H2O + 40 ATP + N2 + 12 Reduced-ferredoxins <=> 40 ADP + 40 Phosphate + 2 NH3 + 26 H+ + 3 H2 + 12 Oxidized-ferredoxins in the cytosol. rxn41598_c (EC 1.18.6.2), no gene assigned.
- H2 + O2 + Phenylacetyl-CoA <=> 1,2-Dihydroxy-1,2-dihydrophenylacetyl-CoA in the cytosol. Phenylacetyl-CoA oxygenase/reductase, no gene assigned.
- 1,2-Dihydroxy-1,2-dihydrophenylacetyl-CoA + 2 H2O + CoA <=> Acetyl-CoA + H+ + (3S)-3-Hydroxyadipyl-CoA + H2 in the cytosol. 1,2-Dihydroxy-1,2-dihydrophenylacetyl-CoA Hydratase/Isomerase/Ketothiolase complex, no gene assigned.
- Acetyl-CoA + Carboxybiotin-carboxyl-carrier protein <=> Malonyl-CoA + Holo-[carboxylase] in the cytosol. Acetyl-Coa Carboxylase (Biotin-Dependent) (EC 6.4.1.2), encoded by spd:SPD_0390 or spn:SP_0426.
- 14 NADPH + Acetyl-CoA + 20 H+ + 7 Malonyl-CoA => 6 H2O + 14 NADP + 8 CoA + 7 CO2 + Palmitate in the cytosol. B-Ketoacyl Synthetase (Palmitate, N-C16:0), no gene assigned.
- 16 NADPH + Acetyl-CoA + 23 H+ + 8 Malonyl-CoA => 7 H2O + 16 NADP + 9 CoA + 8 CO2 + ocdca in the cytosol. B-Ketoacyl Synthetase (Octadecanoate), no gene assigned.
- Acetyl-CoA + H+ + Malonyl-CoA <=> CoA + CO2 + Acetoacetyl-CoA in the cytosol. Acetyl-Coa:Malonyl-Coa C-Acetyltransferase (Decarboxylating) (EC 2.3.1.194), no gene assigned.
- Holo-[carboxylase] + ATP + H2CO3 <=> Carboxybiotin-carboxyl-carrier protein + ADP + Phosphate + H+ in the cytosol. biotin carboxylase (EC 6.3.4.14), encoded by spn:SP_0425.
- 0.005 Mg + 0.005 BIOT + 0.005 PAN + 0.005 Pyridoxol + 0.005 Folate + 0.005 Nicotinamide + 0.005 ABEE + 0.005 Riboflavin + 0.005 Thiamin + 0.005 Co2+ + 0.005 Mn2+ + 0.005 Na+ + 0.005 Ca2+ + 0.005 Fe2+ + 0.005 K+ + 0.005 Cl- + 0.005 Acetyl-CoA + 0.0005 CoA + 0.0005 FAD + 0.005 NAD + 0.005 NADH + 0.005 NADP + 0.005 NADPH + 0.005 ATP + 0.005 ADP + 0.5 Phosphate + 0.005 PPi + 0.005 GTP + 0.005 GDP => Cofactor Pool in the cytosol. Cofactor Pool, no gene assigned.
- 8 NADH + PPi + AMP + 9 Acetyl-CoA + 9 H+ + 8 FADH2 => 8 H2O + ATP + 8 NAD + 9 CoA + 8 FAD + ocdca in the cytosol. Fatty acid oxidation (octadecanoate), no gene assigned.
- cardiolipin tetraoctadecanoyl + H2O <=> 1,2-dioctadecanoyl-sn-glycerol 3-phosphate + Phosphatidylglycerol dioctadecanoyl in the cytosol. cardiolipin hydrolase (periplasm, n-C18:0), no gene assigned.
- 2 Phosphatidylglycerol dioctadecanoyl <=> Glycerol + cardiolipin tetraoctadecanoyl in the cytosol. cardiolipin synthase (periplasmic, n-C18:0), no gene assigned.

Genes: rpc:RPC_0660, vni:VIBNI_B0047, vei:Veis_0353, lagg:B0E33_10030, fbt:D770_25305, spn:SP_0425, spd:SPD_1772, spw:SPCG_0684, spw:SPCG_0544, spx:SPG_1934, sof:NCTC11214_02786, snv:SPNINV200_02460, spd:SPD_1073, spv:SPH_2408, spd:SPD_1074, aqt:FN924_14105, spn:SP_1855, std:SPPN_10495, spn:SP_0831, snt:SPT_1371, spv:SPH_0934, spv:SPH_2213, psf:PSE_3210, pseg:D3H65_14115, csq:CSCA_1240, mev:Metev_1159, mzi:HWN40_06070, asoc:CB4_03438, mhor:MSHOH_2111, wsu:WS0344, afl:Aflv_1936, sphn:BV902_20090, spv:SPH_1440, pdh:B9T62_09705, roc:HF520_08895, dal:Dalk_2742, thl:TEH_08900, lji:ELX58_00760, cdy:F3K33_24735, spv:SPH_0067, bcy:Bcer98_3449, aoe:Clos_2439, roc:HF520_02550, spn:SP_1937, bhan:CGC63_04110, stn:STND_1949, cbut:ATN24_10650, sya:A6768_08575, spn:SP_0446, spv:SPH_0551, mif:Metin_0155, metb:AW729_06750, cfm:BJL90_12025, bob:GN304_01215, rpe:RPE_1761, gur:Gura_3828, bvl:BF3285c1_0489, fer:FNB15_04195, spv:SPH_1670, cni:Calni_0967, spd:SPD_0664, boa:Bovatus_00228, pbor:BSF38_00473, efu:HMPREF0351_10963, spn:SP_1164, spn:SP_1163, spv:SPH_2015, snb:SP670_1942, spv:SPH_1720, lpw:LpgJCM5343_16820, lga:LGAS_1750, ldb:Ldb2060, spv:SPH_0883, llm:llmg_2331, shg:Sph21_1690, spp:SPP_1204, sni:INV104_00940, sgn:SGRA_0649, noh:G5V57_16060, stv:V470_03170, spv:SPH_0741, spn:SP_1721, spd:SPD_0390, spn:SP_0426, rhj:HZY79_12550, spv:SPH_1513, amyc:CU254_05605, spv:SPH_0252, bcv:Bcav_2396, spv:SPH_1358, spd:SPD_1826, ara:Arad_3395, noa:BKM31_32915, spx:SPG_1450